# Degradation of aromatic compounds - Bacillus subtilis subsp. subtilis RO-NN-1
KEGG pathway bsr01220
Organism: Bacillus subtilis subsp. subtilis RO-NN-1 (Prokaryotes > Bacteria > Bacilli > Bacillus)
Genes are placed on KEGG's reference pathway by orthology. The organism may not use every step.
Class: Pathway map

Microorganisms are known to be capable of degrading diverse chemical substances including man-made chemicals in the environment that are mostly aromatic compounds. This diagram illustrates combination patterns of reaction modules for biodegradation of aromatic compounds, consisting of three main types of ring dihydroxylation modules, followed by meta- or ortho-cleavage modules, together with an optional preprocessing module for converting methyl group to carboxyl group on the aromatic ring.

Reactions
  Catechol => 2-Hydroxymuconate semialdehyde. Catechol + Oxygen <=> 2-Hydroxymuconate semialdehyde (R00816, EC 1.13.11.2). Catalysed by catechol 2,3-dioxygenase: I33_0929.
  2-Hydroxymuconate <=> gamma-Oxalocrotonate (R03966, EC 5.3.2.6). Catalysed by 4-oxalocrotonate tautomerase: I33_3900.
  4-Methylcatechol => 2-Hydroxy-5-methyl-cis,cis-muconic semialdehyde. 4-Methylcatechol + Oxygen <=> 2-Hydroxy-5-methyl-cis,cis-muconic semialdehyde (R05295, EC 1.13.11.2). Catalysed by catechol 2,3-dioxygenase: I33_0929.
  2-Hydroxy-5-methyl-cis,cis-muconate <=> 2-Oxo-5-methyl-cis-muconate (R05389, EC 5.3.2.6). Catalysed by 4-oxalocrotonate tautomerase: I33_3900.
  2-Carboxy-2,5-dihydro-5-oxofuran-2-acetate => 2-Oxo-2,3-dihydrofuran-5-acetate. 2-Carboxy-2,5-dihydro-5-oxofuran-2-acetate <=> 2-Oxo-2,3-dihydrofuran-5-acetate + CO2 (R03470, EC 4.1.1.44). Catalysed by 4-carboxymuconolactone decarboxylase: I33_2675.
  2,3-Dihydroxytoluene => 2-Hydroxy-6-keto-2,4-heptadienoate. 2,3-Dihydroxytoluene + Oxygen <=> 2-Hydroxy-6-keto-2,4-heptadienoate (R04089, EC 1.13.11.2). Catalysed by catechol 2,3-dioxygenase: I33_0929.
  Phenol => 4-Hydroxybenzoate. 4-Hydroxybenzoate <=> Phenol + CO2 (R01238, EC 4.1.1.61). Catalysed by vanillate/4-hydroxybenzoate decarboxylase subunit C: ubiD (I33_0416); flavin prenyltransferase: I33_0415; vanillate/4-hydroxybenzoate decarboxylase subunit D: I33_0417.
  4-Hydroxyphenylacetate => 3,4-Dihydroxyphenylacetate. 4-Hydroxyphenylacetate + Oxygen + NADH + H+ <=> 3,4-Dihydroxyphenylacetate + NAD+ + H2O (R02698, EC 1.14.14.9). Catalysed by 4-hydroxyphenylacetate 3-monooxygenase: hpaB (I33_2090).
  3-Vinylcatechol => 2-Hydroxy-6-oxoocta-2,4,7-trienoate. 3-Vinylcatechol + Oxygen <=> 2-Hydroxy-6-oxoocta-2,4,7-trienoate (R05404, EC 1.13.11.2). Catalysed by catechol 2,3-dioxygenase: I33_0929.
  1-Hydroxymethylnaphthalene => 1-Naphthaldehyde. 1-Hydroxymethylnaphthalene + NAD+ <=> 1-Naphthaldehyde + NADH + H+ (R06917, EC 1.1.1.1). Catalysed by S-(hydroxymethyl)glutathione dehydrogenase / alcohol dehydrogenase: adhB (I33_2738).
  (2-Naphthyl)methanol => 2-Naphthaldehyde. (2-Naphthyl)methanol + NAD+ <=> 2-Naphthaldehyde + NADH + H+ (R06927, EC 1.1.1.1). Catalysed by S-(hydroxymethyl)glutathione dehydrogenase / alcohol dehydrogenase: adhB.
